One subsystem of JX_bin_13_pep (JianfengLiu1/Biohydrogen_GEMs_iMeta), a genome-scale metabolic model of an organism or community that the file does not name: 16 reactions.
The model file names no subsystems; reactions are grouped by the subsystem or pathway that their identifiers have in BiGG, VMH, KEGG or MetaCyc, so a group may be only a fragment of its pathway.

- D-Alanyl-D-alanine [extracellular space] <=> D-Alanyl-D-alanine [periplasm]. D-alanyl-D-alanine (DalaDala) transport via diffusion (extracellular to periplasm), no gene assigned.
- Cadmium [extracellular space] <=> Cadmium [periplasm]. Cadmium (Cd+2) transport via diffusion (extracellular to periplasm), no gene assigned.
- Cytosine [extracellular space] <=> Cytosine [periplasm]. Cytosine transport via diffusion (extracellular to periplasm), no gene assigned.
- Copper [extracellular space] <=> Copper [periplasm]. Copper (Cu+2) transport via diffusion (extracellular to periplasm), no gene assigned.
- Decanoate (n-C10:0) [extracellular space] <=> Decanoate (n-C10:0) [periplasm]. Decanoate transport via diffusion (extracellular to periplasm), no gene assigned.
- Hydrogen peroxide [extracellular space] <=> Hydrogen peroxide [periplasm]. Hydrogen peroxide transport via diffusion (external), spontaneous (no gene).
- H2O [extracellular space] <=> H2O [periplasm]. H2O transport via diffusion (extracellular to periplasm), spontaneous (no gene).
- Hexanoate (n-C6:0) [extracellular space] <=> Hexanoate (n-C6:0) [periplasm]. Hexanoate transport via diffusion (extracellular to periplasm), no gene assigned.
- Methanol [extracellular space] <=> Methanol [periplasm]. Methanol transport via diffusion (extracellular to periplasm), spontaneous (no gene).
- Ammonium [extracellular space] <=> Ammonium [periplasm]. Ammonia transport via diffusion (extracellular to periplasm), spontaneous (no gene).
- Nitrite [extracellular space] <=> Nitrite [periplasm]. Nitrite transport via diffusion (extracellular to periplasm), no gene assigned.
- O2 [extracellular space] <=> O2 [periplasm]. Oxygen transport via diffusion (extracellular to periplasm), spontaneous (no gene).
- Octanoate (n-C8:0) [extracellular space] <=> Octanoate (n-C8:0) [periplasm]. Octanoate transport via diffusion (extracellular to periplasm), no gene assigned.
- Putrescine [extracellular space] <=> Putrescine [periplasm]. Putrescine transport via diffusion (extracellular to periplasm), no gene assigned.
- Spermidine [extracellular space] <=> Spermidine [periplasm]. Spermidine transport via diffusion (extracellular to periplasm), no gene assigned.
- Sucrose [extracellular space] <=> Sucrose [periplasm]. Sucrose transport transport via diffusion (extracellular to periplasm), no gene assigned.

Subsystem: Transport, Outer Membrane Porin